8-amino-7-oxononanoate biosynthesis I in Enterobacter hormaechei
Subsystem of Enterobacter-Hormaechei (paromita98/RECONSTRUCTION-OF-GENOME-SCALE-METABOLIC-MODEL), a genome-scale metabolic model of Enterobacter hormaechei. It holds 57 reactions and 11 genes.

1. 6-Carboxyhexanoyl-CoA:L-alanine C-carboxyhexanoyltransferase (decarboxylating), EC 2.3.1.47
   H+ + L-Alanine + Pimeloyl-CoA -> CO2 + CoA + 8-Amino-7-oxononanoate  (cytosol)
   Genes: NZ_CP035385_1_1374219_1375361 or NZ_CP035385_1_147260_148369

2. Dodecanoyl-[acyl-carrier protein]:malonyl-CoA C-acyltransferase(decarboxylating, oxoacyl- and enoyl-reducing), EC 1.3.1.9
   H+ + NADH + (2E)-Dodecenoyl-[acp] -> NAD + Dodecanoyl-ACP  (cytosol)
   Genes: NZ_CP035385_1_2596320_2597096 or NZ_CP035385_1_2785004_2783322

3. dodecanoyl-[acyl-carrier-protein]:malonyl-[acyl-carrier-protein] C-acyltransferase (decarboxylating), EC 2.3.1.179, 2.3.1.41
   H+ + Dodecanoyl-ACP + Malonyl-acyl-carrierprotein- -> CO2 + 3-oxotetradecanoyl-acp + ACP  (cytosol)
   Genes: NZ_CP035385_1_1709717_1710667 or NZ_CP035385_1_1712845_1714083 or NZ_CP035385_1_2785004_2783322 or NZ_CP035385_1_3328157_3326952 or NZ_CP035385_1_4512008_4513222

4. (3R)-3-Hydroxytetradecanoyl-[acyl-carrier-protein]:NADP+ oxidoreductase, EC 1.1.1.100
   NADP + HMA <-> H+ + NADPH + 3-oxotetradecanoyl-acp  (cytosol)
   Genes: NZ_CP035385_1_1711628_1712359 or NZ_CP035385_1_2785004_2783322

5. (3R)-3-Hydroxybutanoyl-[acyl-carrier-protein] hydro-lyase, EC 4.2.1.59, 4.2.1.58, 4.2.1.60, 4.2.1.61
   (R)-3-Hydroxybutanoyl-[acyl-carrier protein] -> H2O + But-2-enoyl-[acyl-carrier protein]  (cytosol)
   Genes: NZ_CP035385_1_1605070_1604555 or NZ_CP035385_1_828106_828558

6. Butyryl-[acyl-carrier protein]:malonyl-CoA C-acyltransferase(decarboxylating, oxoacyl- and enoyl-reducing), EC 1.3.1.9
   H+ + NADH + But-2-enoyl-[acyl-carrier protein] -> NAD + Butyryl-ACP  (cytosol)
   Genes: NZ_CP035385_1_2596320_2597096 or NZ_CP035385_1_2785004_2783322

7. butyryl-[acyl-carrier protein]:malonyl-[acyl-carrier-protein] C-acyltransferase (decarboxylating), EC 2.3.1.179, 2.3.1.41
   H+ + Butyryl-ACP + Malonyl-acyl-carrierprotein- -> CO2 + 3-Oxohexanoyl-[acp] + ACP  (cytosol)
   Genes: NZ_CP035385_1_1709717_1710667 or NZ_CP035385_1_1712845_1714083 or NZ_CP035385_1_2785004_2783322 or NZ_CP035385_1_3328157_3326952 or NZ_CP035385_1_4512008_4513222

8. (3R)-3-Hydroxyhexanoyl-[acyl-carrier-protein]:NADP+ oxidoreductase, EC 1.1.1.100
   NADP + D-3-Hydroxyhexanoyl-[acp] <-> H+ + NADPH + 3-Oxohexanoyl-[acp]  (cytosol)
   Genes: NZ_CP035385_1_1711628_1712359 or NZ_CP035385_1_2785004_2783322

9. 3-hydroxyacyl-[acyl-carrier-protein] dehydratase (n-C4:0), EC 4.2.1.59, 4.2.1.58, 4.2.1.60, 4.2.1.61
   (R)-3-Hydroxyacyl-[acyl-carrier protein] <-> H2O + But-2-enoyl-[acyl-carrier protein]  (cytosol)
   Genes: NZ_CP035385_1_1605070_1604555 or NZ_CP035385_1_828106_828558

10. (3R)-3-Hydroxybutanoyl-[acyl-carrier-protein] hydro-lyase, EC 4.2.1.59, 4.2.1.58, 4.2.1.60, 4.2.1.61
   D-3-Hydroxyhexanoyl-[acp] <-> H2O + (2E)-Hexenoyl-[acp]  (cytosol)
   Genes: NZ_CP035385_1_1605070_1604555 or NZ_CP035385_1_2785004_2783322 or NZ_CP035385_1_828106_828558

11. Hexanoyl-[acyl-carrier protein]:malonyl-CoA C-acyltransferase(decarboxylating, oxoacyl- and enoyl-reducing), EC 1.3.1.9
   H+ + NADH + (2E)-Hexenoyl-[acp] -> NAD + Hexanoyl-ACP  (cytosol)
   Genes: NZ_CP035385_1_2596320_2597096 or NZ_CP035385_1_2785004_2783322

12. hexanoyl-[acyl-carrier protein]:malonyl-[acyl-carrier-protein] C-acyltransferase (decarboxylating), EC 2.3.1.179, 2.3.1.41
   H+ + Hexanoyl-ACP + Malonyl-acyl-carrierprotein- -> CO2 + 3-oxooctanoyl-acp + ACP  (cytosol)
   Genes: NZ_CP035385_1_1709717_1710667 or NZ_CP035385_1_1712845_1714083 or NZ_CP035385_1_2785004_2783322 or NZ_CP035385_1_3328157_3326952 or NZ_CP035385_1_4512008_4513222

13. (3R)-3-Hydroxyoctanoyl-[acyl-carrier-protein]:NADP+ oxidoreductase, EC 1.1.1.100
   NADP + (R)-3-Hydroxyoctanoyl-[acyl-carrier protein] <-> H+ + NADPH + 3-oxooctanoyl-acp  (cytosol)
   Genes: NZ_CP035385_1_1711628_1712359 or NZ_CP035385_1_2785004_2783322

14. (3R)-3-Hydroxypalmitoyl-[acyl-carrier-protein] hydro-lyase, EC 4.2.1.59, 4.2.1.58, 4.2.1.60, 4.2.1.61
   R-3-hydroxypalmitoyl-acyl-carrierprotein- <-> H2O + (2E)-Hexadecenoyl-[acp]  (cytosol)
   Genes: NZ_CP035385_1_1605070_1604555 or NZ_CP035385_1_2785004_2783322 or NZ_CP035385_1_828106_828558

15. Hexadecanoyl-[acyl-carrier protein]:malonyl-CoA C-acyltransferase(decarboxylating, oxoacyl- and enoyl-reducing), EC 1.3.1.9
   H+ + NADH + (2E)-Hexadecenoyl-[acp] -> NAD + hexadecanoyl-acp  (cytosol)
   Genes: NZ_CP035385_1_2596320_2597096 or NZ_CP035385_1_2785004_2783322

16. trans hexadecenoyl-[acp] reductase, EC 1.3.1.9
   H+ + NADH + (2E)-Hexadecenoyl-[acp] -> NAD + Palmitoyl-ACP  (cytosol)
   Genes: NZ_CP035385_1_2596320_2597096

17. 3-oxoacyl-[acyl-carrier-protein] synthase (n-C18:0), EC 2.3.1.179, 2.3.1.41
   H+ + Malonyl-acyl-carrierprotein- + Palmitoyl-ACP -> CO2 + ACP + 3-Oxooctadecanoyl-[acyl-carrier protein]  (cytosol)
   Genes: NZ_CP035385_1_1712845_1714083 or NZ_CP035385_1_3328157_3326952 or NZ_CP035385_1_4512008_4513222

18. 3-oxoacyl-[acyl-carrier-protein] reductase (n-C18:0), EC 1.1.1.100
   H+ + NADPH + 3-Oxooctadecanoyl-[acyl-carrier protein] <-> NADP + R-3-Hydroxyoctadecanoyl-acyl-carrierprotein-  (cytosol)
   Genes: NZ_CP035385_1_1711628_1712359

19. 3-hydroxyacyl-[acyl-carrier-protein] dehydratase (n-C18:0), EC 4.2.1.59, 4.2.1.58, 4.2.1.60, 4.2.1.61
   R-3-Hydroxyoctadecanoyl-acyl-carrierprotein- -> H2O + trans-octadec-2-enoyl-[acyl-carrier protein]  (cytosol)
   Genes: NZ_CP035385_1_1605070_1604555 or NZ_CP035385_1_828106_828558

20. (3R)-3-Hydroxybutanoyl-[acyl-carrier-protein] hydro-lyase, EC 4.2.1.59, 4.2.1.58, 4.2.1.60, 4.2.1.61
   (R)-3-Hydroxyoctanoyl-[acyl-carrier protein] -> H2O + (2E)-Octenoyl-[acp]  (cytosol)
   Genes: NZ_CP035385_1_1605070_1604555 or NZ_CP035385_1_2785004_2783322 or NZ_CP035385_1_828106_828558

21. Octanoyl-[acyl-carrier protein]:malonyl-CoA C-acyltransferase(decarboxylating, oxoacyl- and enoyl-reducing), EC 1.3.1.9
   H+ + NADH + (2E)-Octenoyl-[acp] -> NAD + Octanoyl-ACP  (cytosol)
   Genes: NZ_CP035385_1_2596320_2597096 or NZ_CP035385_1_2785004_2783322

22. Octanoyl-[acyl-carrier protein]:malonyl-[acyl-carrier-protein] C-acyltransferase (decarboxylating), EC 2.3.1.179, 2.3.1.41
   H+ + Octanoyl-ACP + Malonyl-acyl-carrierprotein- -> CO2 + 3-oxodecanoyl-acp + ACP  (cytosol)
   Genes: NZ_CP035385_1_1709717_1710667 or NZ_CP035385_1_1712845_1714083 or NZ_CP035385_1_2785004_2783322 or NZ_CP035385_1_3328157_3326952 or NZ_CP035385_1_4512008_4513222

23. (3R)-3-Hydroxydecanoyl-[acyl-carrier-protein]:NADP+ oxidoreductase, EC 1.1.1.100
   H+ + NADPH + 3-oxodecanoyl-acp -> NADP + (R)-3-Hydroxydecanoyl-[acyl-carrier protein]  (cytosol)
   Genes: NZ_CP035385_1_1711628_1712359 or NZ_CP035385_1_2785004_2783322

24. (3R)-3-Hydroxybutanoyl-[acyl-carrier-protein] hydro-lyase, EC 4.2.1.59, 4.2.1.58, 4.2.1.60, 4.2.1.61
   (R)-3-Hydroxydecanoyl-[acyl-carrier protein] <-> H2O + (2E)-Decenoyl-[acp]  (cytosol)
   Genes: NZ_CP035385_1_1605070_1604555 or NZ_CP035385_1_2785004_2783322 or NZ_CP035385_1_828106_828558

25. Decanoyl-[acyl-carrier protein]:malonyl-CoA C-acyltransferase(decarboxylating, oxoacyl- and enoyl-reducing), EC 1.3.1.9
   H+ + NADH + (2E)-Decenoyl-[acp] -> NAD + Decanoyl-ACP  (cytosol)
   Genes: NZ_CP035385_1_2596320_2597096 or NZ_CP035385_1_2785004_2783322

26. Decanoyl-[acyl-carrier protein]:malonyl-[acyl-carrier-protein] C-acyltransferase (decarboxylating), EC 2.3.1.179, 2.3.1.41
   H+ + Decanoyl-ACP + Malonyl-acyl-carrierprotein- -> CO2 + 3-oxododecanoyl-acp + ACP  (cytosol)
   Genes: NZ_CP035385_1_1709717_1710667 or NZ_CP035385_1_1712845_1714083 or NZ_CP035385_1_2785004_2783322 or NZ_CP035385_1_3328157_3326952 or NZ_CP035385_1_4512008_4513222

27. (3R)-3-Hydroxydodecanoyl-[acyl-carrier-protein]:NADP+ oxidoreductase, EC 1.1.1.100
   NADP + D-3-Hydroxydodecanoyl-[acp] <-> H+ + NADPH + 3-oxododecanoyl-acp  (cytosol)
   Genes: NZ_CP035385_1_1711628_1712359 or NZ_CP035385_1_2785004_2783322

28. (3R)-3-Hydroxypalmitoyl-[acyl-carrier-protein] hydro-lyase, EC 4.2.1.59, 4.2.1.58, 4.2.1.60, 4.2.1.61
   HMA <-> H2O + (2E)-Tetradecenoyl-[acp]  (cytosol)
   Genes: NZ_CP035385_1_1605070_1604555 or NZ_CP035385_1_2785004_2783322 or NZ_CP035385_1_828106_828558

29. Tetradecanoyl-[acyl-carrier protein]:malonyl-CoA C-acyltransferase(decarboxylating, oxoacyl- and enoyl-reducing), EC 1.3.1.9
   H+ + NADH + (2E)-Tetradecenoyl-[acp] -> NAD + Myristoyl-ACP  (cytosol)
   Genes: NZ_CP035385_1_2596320_2597096 or NZ_CP035385_1_2785004_2783322

30. Tetradecanoyl-[acyl-carrier protein]:malonyl-[acyl-carrier-protein] C-acyltransferase (decarboxylating), EC 2.3.1.179, 2.3.1.41
   H+ + Myristoyl-ACP + Malonyl-acyl-carrierprotein- -> CO2 + 3-oxohexadecanoyl-acp + ACP  (cytosol)
   Genes: NZ_CP035385_1_1709717_1710667 or NZ_CP035385_1_1712845_1714083 or NZ_CP035385_1_2785004_2783322 or NZ_CP035385_1_3328157_3326952 or NZ_CP035385_1_4512008_4513222

31. (3R)-3-Hydroxypalmitoyl-[acyl-carrier-protein]:NADP+ oxidoreductase, EC 1.1.1.100
   NADP + R-3-hydroxypalmitoyl-acyl-carrierprotein- <-> H+ + NADPH + 3-oxohexadecanoyl-acp  (cytosol)
   Genes: NZ_CP035385_1_1711628_1712359 or NZ_CP035385_1_2785004_2783322

32. (3R)-3-Hydroxybutanoyl-[acyl-carrier protein]:NADP+ oxidoreductase, EC 1.1.1.100
   NADP + (R)-3-Hydroxybutanoyl-[acyl-carrier protein] <-> H+ + NADPH + Acetoacetyl-ACP  (cytosol)
   Genes: NZ_CP035385_1_1711628_1712359 or NZ_CP035385_1_2785004_2783322

33. Acyl-[acyl-carrier-protein]:malonyl-[acyl-carrier-protein] C-acyltransferase (decarboxylating), EC 2.3.1.179, 2.3.1.41
   H+ + Malonyl-acyl-carrierprotein- + Acetyl-ACP -> CO2 + Acetoacetyl-ACP + ACP  (cytosol)
   Genes: NZ_CP035385_1_1709717_1710667 or NZ_CP035385_1_1712845_1714083 or NZ_CP035385_1_2785004_2783322 or NZ_CP035385_1_3328157_3326952 or NZ_CP035385_1_4512008_4513222

34. acyl-[acyl-carrier-protein]:NAD+ oxidoreductase, EC 1.3.1.9
   H+ + NADH + trans-2,3-Dehydroacyl-[acyl-carrier protein] -> NAD + Acyl-[acyl-carrier protein]  (cytosol)
   Genes: NZ_CP035385_1_2596320_2597096

35. (3R)-3-Hydroxypalmitoyl-[acyl-carrier protein] hydro-lyase, EC 4.2.1.59, 4.2.1.58, 4.2.1.60, 4.2.1.61
   R-3-hydroxypalmitoyl-acyl-carrierprotein- <-> H2O + 2-Hexadecenoyl-[acyl-carrier protein]  (cytosol)
   Genes: NZ_CP035385_1_1605070_1604555 or NZ_CP035385_1_828106_828558

36. rxn07579, EC 1.3.1.9
   H+ + NADH + (2E)-Octadecenoyl-[acp] -> NAD + Stearoyl-[acyl-carrier protein]  (cytosol)
   Genes: NZ_CP035385_1_2596320_2597096

37. 3-oxoacyl-[acyl-carrier-protein] synthase (n-C12:1), EC 2.3.1.179, 2.3.1.41
   H+ + Malonyl-acyl-carrierprotein- + cis-dec-3-enoyl-[acyl-carrier protein] -> CO2 + ACP + 3-oxo-cis-dodec-5-enoyl-[acyl-carrier protein]  (cytosol)
   Genes: NZ_CP035385_1_1712845_1714083 or NZ_CP035385_1_3328157_3326952 or NZ_CP035385_1_4512008_4513222

38. 3-oxoacyl-[acyl-carrier-protein] reductase (n-C12:1), EC 1.1.1.100
   H+ + NADPH + 3-oxo-cis-dodec-5-enoyl-[acyl-carrier protein] <-> NADP + (R)-3-hydroxy-cis-dodec-5-enoyl-[acyl-carrier protein]  (cytosol)
   Genes: NZ_CP035385_1_1711628_1712359

39. 3-hydroxyacyl-[acyl-carrier-protein] dehydratase (n-C12:1), EC 4.2.1.59, 4.2.1.58, 4.2.1.60, 4.2.1.61
   (R)-3-hydroxy-cis-dodec-5-enoyl-[acyl-carrier protein] -> H2O + trans-3-cis-5-dodecenoyl-[acyl-carrier protein]  (cytosol)
   Genes: NZ_CP035385_1_1605070_1604555 or NZ_CP035385_1_828106_828558

40. enoyl-[acyl-carrier-protein] reductase (NADH) (n-C12:1), EC 1.3.1.9
   H+ + NADH + trans-3-cis-5-dodecenoyl-[acyl-carrier protein] <-> NAD + cis-dodec-5-enoyl-[acyl-carrier protein]  (cytosol)
   Genes: NZ_CP035385_1_2596320_2597096

41. 3-oxoacyl-[acyl-carrier-protein] synthase (n-C14:1), EC 2.3.1.179, 2.3.1.41
   H+ + Malonyl-acyl-carrierprotein- + cis-dodec-5-enoyl-[acyl-carrier protein] -> CO2 + ACP + 3-oxo-cis-myristol-7-eoyl-[acyl-carrier protein]  (cytosol)
   Genes: NZ_CP035385_1_1712845_1714083 or NZ_CP035385_1_3328157_3326952 or NZ_CP035385_1_4512008_4513222

42. 3-oxoacyl-[acyl-carrier-protein] reductase (n-C14:1), EC 1.1.1.100
   H+ + NADPH + 3-oxo-cis-myristol-7-eoyl-[acyl-carrier protein] <-> NADP + (R)-3-hydroxy-cis-myristol-7-eoyl-[acyl-carrier protein]  (cytosol)
   Genes: NZ_CP035385_1_1711628_1712359

43. 3-hydroxyacyl-[acyl-carrier-protein] dehydratase (n-C14:1), EC 4.2.1.59, 4.2.1.58, 4.2.1.60, 4.2.1.61
   (R)-3-hydroxy-cis-myristol-7-eoyl-[acyl-carrier protein] -> H2O + trans-3-cis-7-myristoleoyl-[acyl-carrier protein]  (cytosol)
   Genes: NZ_CP035385_1_1605070_1604555 or NZ_CP035385_1_828106_828558

44. enoyl-[acyl-carrier-protein] reductase (NADH) (n-C14:1), EC 1.3.1.9
   H+ + NADH + trans-3-cis-7-myristoleoyl-[acyl-carrier protein] <-> NAD + Tetradecenoyl-ACP  (cytosol)
   Genes: NZ_CP035385_1_2596320_2597096

45. 3-oxoacyl-[acyl-carrier-protein] synthase (n-C16:1), EC 2.3.1.179, 2.3.1.41
   H+ + Malonyl-acyl-carrierprotein- + Tetradecenoyl-ACP -> CO2 + ACP + 3-oxo-cis-palm-9-eoyl-[acyl-carrier protein]  (cytosol)
   Genes: NZ_CP035385_1_1712845_1714083 or NZ_CP035385_1_3328157_3326952 or NZ_CP035385_1_4512008_4513222

46. 3-oxoacyl-[acyl-carrier-protein] reductase (n-C16:1), EC 1.1.1.100
   H+ + NADPH + 3-oxo-cis-palm-9-eoyl-[acyl-carrier protein] <-> NADP + (R)-3-hydroxy-cis-palm-9-eoyl-[acyl-carrier protein]  (cytosol)
   Genes: NZ_CP035385_1_1711628_1712359

47. 3-hydroxyacyl-[acyl-carrier-protein] dehydratase (n-C16:1), EC 4.2.1.59, 4.2.1.58, 4.2.1.60, 4.2.1.61
   (R)-3-hydroxy-cis-palm-9-eoyl-[acyl-carrier protein] -> H2O + trans-3-cis-9-palmitoleoyl-[acyl-carrier protein]  (cytosol)
   Genes: NZ_CP035385_1_1605070_1604555 or NZ_CP035385_1_828106_828558

48. enoyl-[acyl-carrier-protein] reductase (NADH) (n-C16:1), EC 1.3.1.9
   H+ + NADH + trans-3-cis-9-palmitoleoyl-[acyl-carrier protein] <-> NAD + Hexadecenoyl-ACP  (cytosol)
   Genes: NZ_CP035385_1_2596320_2597096

49. 3-oxoacyl-[acyl-carrier-protein] synthase (n-C18:1), EC 2.3.1.179, 2.3.1.41
   H+ + Malonyl-acyl-carrierprotein- + Hexadecenoyl-ACP -> CO2 + ACP + 3-oxo-cis-vacc-11-enoyl-[acyl-carrier protein]  (cytosol)
   Genes: NZ_CP035385_1_1712845_1714083 or NZ_CP035385_1_3328157_3326952 or NZ_CP035385_1_4512008_4513222

50. 3-oxoacyl-[acyl-carrier-protein] reductase (n-C18:1), EC 1.1.1.100
   H+ + NADPH + 3-oxo-cis-vacc-11-enoyl-[acyl-carrier protein] <-> NADP + (R)-3-hydroxy-cis-vacc-11-enoyl-[acyl-carrier protein]  (cytosol)
   Genes: NZ_CP035385_1_1711628_1712359

51. 3-hydroxyacyl-[acyl-carrier-protein] dehydratase (n-C18:1), EC 4.2.1.59, 4.2.1.58, 4.2.1.60, 4.2.1.61
   (R)-3-hydroxy-cis-vacc-11-enoyl-[acyl-carrier protein] -> H2O + trans-3-cis-11-vacceoyl-[acyl-carrier protein]  (cytosol)
   Genes: NZ_CP035385_1_1605070_1604555 or NZ_CP035385_1_828106_828558

52. enoyl-[acyl-carrier-protein] reductase (NADH) (n-C18:1), EC 1.3.1.9
   H+ + NADH + trans-3-cis-11-vacceoyl-[acyl-carrier protein] <-> NAD + Octadecenoyl-ACP  (cytosol)
   Genes: NZ_CP035385_1_2596320_2597096

53. b-ketoacyl synthetase (Iso-C14:0), EC 2.3.1.179, 2.3.1.41
   12 H+ + 8 NADPH + 4 Malonyl-acyl-carrierprotein- + Iso-C6:0 ACP -> 4 H2O + 4 CO2 + 8 NADP + 4 ACP + Iso-C14:0 ACP  (cytosol)
   Genes: NZ_CP035385_1_1712845_1714083 or NZ_CP035385_1_3328157_3326952 or NZ_CP035385_1_4512008_4513222

54. b-ketoacyl synthetase (Iso-C15:0), EC 2.3.1.179, 2.3.1.41
   12 H+ + 8 NADPH + 4 Malonyl-acyl-carrierprotein- + Iso-C7:0 ACP -> 4 H2O + 4 CO2 + 8 NADP + 4 ACP + iso-C15:0 ACP  (cytosol)
   Genes: NZ_CP035385_1_1712845_1714083 or NZ_CP035385_1_3328157_3326952 or NZ_CP035385_1_4512008_4513222

55. b-ketoacyl synthetase (C15:0), EC 2.3.1.179, 2.3.1.41
   15 H+ + 10 NADPH + 5 Malonyl-acyl-carrierprotein- + Fatty Acid (n-C5:0 ACP) -> 5 H2O + 5 CO2 + 10 NADP + 5 ACP + pentadecanoyl-ACP (n-C15:0ACP)  (cytosol)
   Genes: NZ_CP035385_1_1712845_1714083 or NZ_CP035385_1_3328157_3326952 or NZ_CP035385_1_4512008_4513222

56. b-ketoacyl synthetase (Iso-C16:0), EC 2.3.1.179, 2.3.1.41
   15 H+ + 10 NADPH + 5 Malonyl-acyl-carrierprotein- + Iso-C6:0 ACP -> 5 H2O + 5 CO2 + 10 NADP + 5 ACP + Iso-C16:0 ACP  (cytosol)
   Genes: NZ_CP035385_1_1712845_1714083 or NZ_CP035385_1_3328157_3326952 or NZ_CP035385_1_4512008_4513222

57. b-ketoacyl synthetase (C17:0), EC 2.3.1.179, 2.3.1.41
   18 H+ + 12 NADPH + 6 Malonyl-acyl-carrierprotein- + Fatty Acid (n-C5:0 ACP) -> 6 H2O + 6 CO2 + 12 NADP + 6 ACP + heptadecanoyl-ACP (n-C17:0ACP)  (cytosol)
   Genes: NZ_CP035385_1_1712845_1714083 or NZ_CP035385_1_3328157_3326952 or NZ_CP035385_1_4512008_4513222